One subsystem of 163_or_mb1_mdr_rdr_dp_mb2_lib_bz_fix (JorgeAEP/JorgeEspejel_MasterThesis), a genome-scale metabolic model of an organism or community that the file does not name: 3 reactions and 6 genes.
The model file names no subsystems; reactions are grouped by the subsystem or pathway that their identifiers have in BiGG, VMH, KEGG or MetaCyc, so a group may be only a fragment of its pathway.

1. 1,3-propanediol dehydrogenase, EC 1.1.1.202
   3-Hydroxypropanal + H+ + Nicotinamide adenine dinucleotide - reduced <=> 1,3-Propanediol + Nicotinamide adenine dinucleotide  (cytosol)
   Genes: PLDIME_02777 or PLDIME_05552

2. Inositol 2-dehydrogenase, EC 1.1.1.18
   Myo-Inositol + Nicotinamide adenine dinucleotide => 2-Inosose + H+ + Nicotinamide adenine dinucleotide - reduced  (cytosol)
   Genes: PLDIME_02998

3. 3-oxoacid CoA-transferase (Succinyl-CoA: acetoacetate), EC 2.8.3.5
   Acetoacetate + Succinyl-CoA <=> Acetoacetyl-CoA + Succinate  (cytosol)
   Genes: PLDIME_02349 or (PLDIME_05908 and PLDIME_05909)

Genes: PLDIME_02777, PLDIME_05552, PLDIME_02998, PLDIME_02349, PLDIME_05908, PLDIME_05909

Subsystem: Central Metabolism